Citrus_sinensis_SEED_model (dengxiao01/model_contorl): Reactions with no subsystem
Organism: Citrus sinensis
59 reactions and 36 genes.

1. EX_cpd02701_b
   S-Adenosyl-4-methylthio-2-oxobutanoate <=>  (mitochondria_0)

2. EX_cpd11416_b
   Biomass <=>  (cytosol_0)

3. EX_cpd00205_b
   K+ <=>  (extracellular_0)

4. EX_cpd00048_b
   Sulfate <=>  (extracellular_0)

5. EX_cpd00001_b
   H2O <=>  (extracellular_0)

6. EX_cpd00011_b
   CO2 <=>  (extracellular_0)

7. EX_cpd00007_b
   O2 <=>  (extracellular_0)

8. EX_cpd00073_b
   Urea <=>  (extracellular_0)

9. EX_cpd00067_b
   H+ <=>  (extracellular_0)

10. EX_cpd00099_b
   Cl- <=>  (extracellular_0)

11. EX_cpd00075_b
   Nitrite <=>  (extracellular_0)

12. EX_cpd00209_b
   Nitrate <=>  (extracellular_0)

13. EX_cpd00009_b
   Phosphate <=>  (extracellular_0)

14. EX_cpd00076_b
   Sucrose <=>  (extracellular_0)

15. EX_cpd00013_b
   NH3 <=>  (extracellular_0)

16. EX_cpd00204_b
   CO <=>  (extracellular_0)

17. EX_cpd11632_b
   hn <=>  (extracellular_0)

18. L-Methionine:glyoxylate aminotransferase (rxn00454_c0), EC 2.6.1.73
   Glyoxalate + L-Methionine <=> Glycine + 4-methylthio 2-oxobutyrate  (cytosol_0)
   Genes: unknown gene

19. Plant Leaf Core auto biomass (bio1)
   30 H2O [cytosol_0] + 30.027 ATP [cytosol_0] + 0.0003 NAD [cytosol_0] + 0.00015 NADH [cytosol_0] + 0.0001 NADPH [cytosol_0] + 0.00013 NADP [cytosol_0] + 0.000136 CoA [cytosol_0] + 0.0001 FAD [cytosol_0] + 0.0001 Pyridoxal phosphate [cytosol_0] + 0.000543 S-Adenosyl-L-methionine [cytosol_0] + 0.13 L-Glutamate [cytosol_0] + 0.0757 Oxaloacetate [cytosol_0] + 0.15 Glycine [cytosol_0] + 0.161 L-Alanine [cytosol_0] + 0.026 GTP [cytosol_0] + 0.096 L-Lysine [cytosol_0] + 0.098 L-Aspartate [cytosol_0] + 0.0001 FMN [cytosol_0] + 0.11 L-Arginine [cytosol_0] + 0.026 CTP [cytosol_0] + 0.071 L-Glutamine [cytosol_0] + 0.1 L-Serine [cytosol_0] + 0.0001 TPP [cytosol_0] + 0.049 L-Methionine [cytosol_0] + 0.027 UTP [cytosol_0] + 0.024 L-Tryptophan [cytosol_0] + 0.074 L-Phenylalanine [cytosol_0] + 0.049 L-Tyrosine [cytosol_0] + 0.13 Glycerol-3-phosphate [cytosol_0] + 0.029 L-Cysteine [cytosol_0] + 0.0001 Tetrahydrofolate [cytosol_0] + 0.21 Cl- [cytosol_0] + 0.0001 BIOT [cytosol_0] + 0.172 L-Leucine [cytosol_0] + 0.03 dATP [cytosol_0] + 0.038 L-Histidine [cytosol_0] + 0.0001 5-10-Methylenetetrahydrofolate [cytosol_0] + 0.096 L-Proline [cytosol_0] + 0.037 L-Malate [cytosol_0] + 0.056 L-Asparagine [cytosol_0] + 0.013 Citrate [cytosol_0] + 0.127 L-Valine [cytosol_0] + 0.039 L-Lactate [cytosol_0] + 0.096 L-Threonine [cytosol_0] + 0.766 UDP-xylose [cytosol_0] + 0.0001 10-Formyltetrahydrofolate [cytosol_0] + 0.307 K+ [cytosol_0] + 0.329 Palmitate [cytosol_0] + 0.026 dGTP [cytosol_0] + 0.083 L-Isoleucine [cytosol_0] + 0.086 cis-Aconitate [cytosol_0] + 0.0001 5-Methyltetrahydrofolate [cytosol_0] + 0.0001 5-10-Methenyltetrahydrofolate [cytosol_0] + 0.026 dCTP [cytosol_0] + 0.03 TTP [cytosol_0] + 0.015 Oleate [cytosol_0] + 0.55 4-Coumarate [cytosol_0] + 0.001 Phosphopantetheine [cytosol_0] + 0.076 Ferulate [cytosol_0] + 0.011 ocdca [cytosol_0] + 0.0001 5-Formyltetrahydrofolate [cytosol_0] + 0.000975 Phytonadiol [stroma_0] + 0.0377 beta-D-Ribofuranose [cytosol_0] + 0.000155 Plastoquinol-9 [cytosol_0] + 1.59 ALPHA-D-GLUCOSE [cytosol_0] + 0.0001 2,3-dimethoxy-5-methyl-6-[(2E,6E,10E,14E,18E,22E,26E,30E)-3,7,11,15,19,23,27,31,35-nonamethylhexatriaconta-2,6,10,14,18,22,26,30,34-nonaen-1-yl]benzene-1,4-diol [cytosol_0] + 0.2271 FRUCTOSE [cytosol_0] => 30 ADP [cytosol_0] + 30 Phosphate [cytosol_0] + 0.218 PPi [cytosol_0] + 0.766 UDP [cytosol_0] + 30 H+ [cytosol_0] + Biomass [cytosol_0]

20. Plant Leaf auto biomass (bio2)
   30 H2O [cytosol_0] + 30.027 ATP [cytosol_0] + 0.0003 NAD [cytosol_0] + 0.00015 NADH [cytosol_0] + 0.0001 NADPH [cytosol_0] + 0.00013 NADP [cytosol_0] + 0.000136 CoA [cytosol_0] + 0.0001 FAD [cytosol_0] + 0.0001 Pyridoxal phosphate [cytosol_0] + 0.000543 S-Adenosyl-L-methionine [cytosol_0] + 0.13 L-Glutamate [cytosol_0] + 0.0757 Oxaloacetate [cytosol_0] + 0.15 Glycine [cytosol_0] + 0.161 L-Alanine [cytosol_0] + 0.026 GTP [cytosol_0] + 0.096 L-Lysine [cytosol_0] + 0.098 L-Aspartate [cytosol_0] + 0.0001 FMN [cytosol_0] + 0.11 L-Arginine [cytosol_0] + 0.026 CTP [cytosol_0] + 0.071 L-Glutamine [cytosol_0] + 0.1 L-Serine [cytosol_0] + 0.0001 TPP [cytosol_0] + 0.0066 L-Ascorbate [cytosol_0] + 0.049 L-Methionine [cytosol_0] + 0.027 UTP [cytosol_0] + 0.024 L-Tryptophan [cytosol_0] + 0.074 L-Phenylalanine [cytosol_0] + 0.049 L-Tyrosine [cytosol_0] + 0.13 Glycerol-3-phosphate [cytosol_0] + 0.029 L-Cysteine [cytosol_0] + 0.0001 Tetrahydrofolate [cytosol_0] + 0.21 Cl- [cytosol_0] + 0.0001 BIOT [cytosol_0] + 0.172 L-Leucine [cytosol_0] + 0.03 dATP [cytosol_0] + 0.038 L-Histidine [cytosol_0] + 0.0001 5-10-Methylenetetrahydrofolate [cytosol_0] + 0.096 L-Proline [cytosol_0] + 0.037 L-Malate [cytosol_0] + 0.056 L-Asparagine [cytosol_0] + 0.013 Citrate [cytosol_0] + 0.127 L-Valine [cytosol_0] + 0.039 L-Lactate [cytosol_0] + 0.096 L-Threonine [cytosol_0] + 0.766 UDP-xylose [cytosol_0] + 0.0001 10-Formyltetrahydrofolate [cytosol_0] + 0.307 K+ [cytosol_0] + 0.329 Palmitate [cytosol_0] + 0.026 dGTP [cytosol_0] + 0.083 L-Isoleucine [cytosol_0] + 0.086 cis-Aconitate [cytosol_0] + 0.0001 5-Methyltetrahydrofolate [cytosol_0] + 0.0001 5-10-Methenyltetrahydrofolate [cytosol_0] + 0.026 dCTP [cytosol_0] + 0.03 TTP [cytosol_0] + 0.015 Oleate [cytosol_0] + 0.55 4-Coumarate [cytosol_0] + 0.001 Phosphopantetheine [cytosol_0] + 0.076 Ferulate [cytosol_0] + 0.011 ocdca [cytosol_0] + 0.0026 beta-Carotene [cytosol_0] + 0.00033 Vitamin E [cytosol_0] + 0.0001 5-Formyltetrahydrofolate [cytosol_0] + 0.000975 Phytonadiol [stroma_0] + 0.0377 beta-D-Ribofuranose [cytosol_0] + 0.000155 Plastoquinol-9 [cytosol_0] + 1.59 ALPHA-D-GLUCOSE [cytosol_0] + 0.0001 2,3-dimethoxy-5-methyl-6-[(2E,6E,10E,14E,18E,22E,26E,30E)-3,7,11,15,19,23,27,31,35-nonamethylhexatriaconta-2,6,10,14,18,22,26,30,34-nonaen-1-yl]benzene-1,4-diol [cytosol_0] + 0.2271 FRUCTOSE [cytosol_0] => 30 ADP [cytosol_0] + 30 Phosphate [cytosol_0] + 0.218 PPi [cytosol_0] + 0.766 UDP [cytosol_0] + 30 H+ [cytosol_0] + Biomass [cytosol_0]

21. R15-RXN (rxn37695_c0), EC 2.6.1.88
   Pyruvate + L-Methionine <=> L-Alanine + 4-methylthio 2-oxobutyrate  (cytosol_0)
   Genes: unknown gene

22. UDPglucose:pyridoxine 5'-O-beta-D-glucosyltransferase (rxn01399_c0), EC 2.4.1.160
   UDP-glucose + Pyridoxol <=> UDP + 5'-O-beta-D-Glucosylpyridoxine  (cytosol_0)
   Genes: unknown gene

23. PPTT (rxn03892_d0), EC 2.5.1.-, 2.5.1.33
   Isopentenyldiphosphate + pendp => PPi + H+ + all-trans-Hexaprenyl diphosphate  (stroma_0)
   Genes: orange1.1g014627m or orange1.1g014276m

24. trans-hexaprenyltranstransferase (rxn03891_d0), EC 2.5.1.-, 2.5.1.30
   Isopentenyldiphosphate + all-trans-Hexaprenyl diphosphate => PPi + H+ + all-trans-Heptaprenyl diphosphate  (stroma_0)
   Genes: orange1.1g014627m or orange1.1g014276m

25. OPPSYN-RXN (rxn31768_d0), EC 2.5.1.-
   Isopentenyldiphosphate + all-trans-Heptaprenyl diphosphate => PPi + H+ + (2E,6E,10E,14E,18E,22E,26E)-3,7,11,15,19,23,27,31-octamethyldotriaconta-2,6,10,14,18,22,26,30-octaen-1-yl diphosphate  (stroma_0)
   Genes: orange1.1g014627m or orange1.1g014276m

26. (E)-octaprenyl-diphosphate:isopentenyl-diphosphate (rxn37610_d0), EC 2.5.1.-, 2.5.1.84, 2.5.1.85
   Isopentenyldiphosphate + (2E,6E,10E,14E,18E,22E,26E)-3,7,11,15,19,23,27,31-octamethyldotriaconta-2,6,10,14,18,22,26,30-octaen-1-yl diphosphate => PPi + H+ + Solanesyl diphosphate  (stroma_0)
   Genes: orange1.1g014627m or orange1.1g014276m

27. (E)-nonaprenyl-diphosphate:isopentenyl-diphosphatenonaprenyltranstransferase (rxn14012_d0), EC 2.5.1.-
   Isopentenyldiphosphate + Solanesyl diphosphate => PPi + H+ + all trans Decaprenyl diphosphate  (stroma_0)
   Genes: orange1.1g014627m or orange1.1g014276m

28. PPTT (rxn03892_m0), EC 2.5.1.-, 2.5.1.33
   Isopentenyldiphosphate + pendp => PPi + H+ + all-trans-Hexaprenyl diphosphate  (mitochondria_0)
   Genes: orange1.1g014627m or orange1.1g014276m

29. trans-hexaprenyltranstransferase (rxn03891_m0), EC 2.5.1.-, 2.5.1.30
   Isopentenyldiphosphate + all-trans-Hexaprenyl diphosphate => PPi + H+ + all-trans-Heptaprenyl diphosphate  (mitochondria_0)
   Genes: orange1.1g014627m or orange1.1g014276m

30. OPPSYN-RXN (rxn31768_m0), EC 2.5.1.-
   Isopentenyldiphosphate + all-trans-Heptaprenyl diphosphate => PPi + H+ + (2E,6E,10E,14E,18E,22E,26E)-3,7,11,15,19,23,27,31-octamethyldotriaconta-2,6,10,14,18,22,26,30-octaen-1-yl diphosphate  (mitochondria_0)
   Genes: orange1.1g014627m or orange1.1g014276m

31. (E)-octaprenyl-diphosphate:isopentenyl-diphosphate (rxn37610_m0), EC 2.5.1.-, 2.5.1.84, 2.5.1.85
   Isopentenyldiphosphate + (2E,6E,10E,14E,18E,22E,26E)-3,7,11,15,19,23,27,31-octamethyldotriaconta-2,6,10,14,18,22,26,30-octaen-1-yl diphosphate => PPi + H+ + Solanesyl diphosphate  (mitochondria_0)
   Genes: orange1.1g014627m or orange1.1g014276m

32. (E)-nonaprenyl-diphosphate:isopentenyl-diphosphatenonaprenyltranstransferase (rxn14012_m0), EC 2.5.1.-
   Isopentenyldiphosphate + Solanesyl diphosphate => PPi + H+ + all trans Decaprenyl diphosphate  (mitochondria_0)
   Genes: orange1.1g014627m or orange1.1g014276m

33. PPTT (rxn03892_r0), EC 2.5.1.-, 2.5.1.33
   Isopentenyldiphosphate + pendp => PPi + H+ + all-trans-Hexaprenyl diphosphate  (endoplasmic_Reticulum_0)
   Genes: orange1.1g014627m or orange1.1g014276m

34. trans-hexaprenyltranstransferase (rxn03891_r0), EC 2.5.1.-, 2.5.1.30
   Isopentenyldiphosphate + all-trans-Hexaprenyl diphosphate => PPi + H+ + all-trans-Heptaprenyl diphosphate  (endoplasmic_Reticulum_0)
   Genes: orange1.1g014627m or orange1.1g014276m

35. OPPSYN-RXN (rxn31768_r0), EC 2.5.1.-
   Isopentenyldiphosphate + all-trans-Heptaprenyl diphosphate => PPi + H+ + (2E,6E,10E,14E,18E,22E,26E)-3,7,11,15,19,23,27,31-octamethyldotriaconta-2,6,10,14,18,22,26,30-octaen-1-yl diphosphate  (endoplasmic_Reticulum_0)
   Genes: orange1.1g014627m or orange1.1g014276m

36. (E)-octaprenyl-diphosphate:isopentenyl-diphosphate (rxn37610_r0), EC 2.5.1.-, 2.5.1.84, 2.5.1.85
   Isopentenyldiphosphate + (2E,6E,10E,14E,18E,22E,26E)-3,7,11,15,19,23,27,31-octamethyldotriaconta-2,6,10,14,18,22,26,30-octaen-1-yl diphosphate => PPi + H+ + Solanesyl diphosphate  (endoplasmic_Reticulum_0)
   Genes: orange1.1g014627m or orange1.1g014276m

37. (E)-nonaprenyl-diphosphate:isopentenyl-diphosphatenonaprenyltranstransferase (rxn14012_r0), EC 2.5.1.-
   Isopentenyldiphosphate + Solanesyl diphosphate => PPi + H+ + all trans Decaprenyl diphosphate  (endoplasmic_Reticulum_0)
   Genes: orange1.1g014627m or orange1.1g014276m

38. Hypothetical enzyme (rxn13149_c0)
   2 H2O + 2 H+ + 3 Malonyl-CoA => 2 O2 + 2 CoA + 2 CO2 + Pimeloyl-CoA  (cytosol_0)
   Genes: unknown gene

39. 15-tetracosenoate-CoA ligase (rxn19246_d0), EC 6.2.1.3
   ATP + CoA + Nervonic acid => PPi + AMP + Nervonoyl-CoA  (stroma_0)
   Genes: orange1.1g005468m or orange1.1g006047m or orange1.1g005874m or orange1.1g005406m or orange1.1g005867m or orange1.1g004568m

40. 15-tetracosenoate-CoA ligase (rxn19246_r0), EC 6.2.1.3
   ATP + CoA + Nervonic acid => PPi + AMP + Nervonoyl-CoA  (endoplasmic_Reticulum_0)
   Genes: orange1.1g005468m or orange1.1g006047m or orange1.1g005874m or orange1.1g005406m or orange1.1g005867m or orange1.1g004568m

41. 15-tetracosenoate-CoA ligase (rxn19246_x0), EC 6.2.1.3
   ATP + CoA + Nervonic acid => PPi + AMP + Nervonoyl-CoA  (peroxisome_0)
   Genes: orange1.1g005468m or orange1.1g006047m or orange1.1g005874m or orange1.1g005406m or orange1.1g005867m or orange1.1g004568m

42. PROLINE MULTIc (rxn20617_c0)
   ATP + NADPH + L-Glutamate + H+ <=> NADP + ADP + Phosphate + L-Glutamate5-semialdehyde  (cytosol_0)
   Genes: orange1.1g005131m or orange1.1g004665m

43. PROLINE MULTIc d0 (rxn20617_d0)
   ATP + NADPH + L-Glutamate + H+ <=> NADP + ADP + Phosphate + L-Glutamate5-semialdehyde  (stroma_0)
   Genes: orange1.1g005131m or orange1.1g004665m

44. 2-(alpha-hydroxyethyl)-TPP:[dihydrolipoyllysine-residue acetyltransferase]-lipoyllysine acetyltransferase (rxn22957_d0), EC 1.2.4.1
   2-Hydroxyethyl-ThPP + Pyruvate-dehydrogenase-lipoate => TPP + Pyruvate-dehydrogenase-acetylDHlipoyl  (stroma_0)
   Genes: (orange1.1g013928m or orange1.1g016175m) or (orange1.1g017504m or orange1.1g015415m)

45. 2-(alpha-hydroxyethyl)-TPP:[dihydrolipoyllysine-residue acetyltransferase]-lipoyllysine acetyltransferase (rxn22957_m0), EC 1.2.4.1
   2-Hydroxyethyl-ThPP + Pyruvate-dehydrogenase-lipoate => TPP + Pyruvate-dehydrogenase-acetylDHlipoyl  (mitochondria_0)
   Genes: (orange1.1g013928m or orange1.1g016175m) or (orange1.1g017504m or orange1.1g015415m)

46. UDP-glucose:4-aminobenzoate acylglucosyltransferase (rxn24131_c0)
   UDP-glucose + H+ + ABEE <=> UDP + p-PAPA-Glc  (cytosol_0)
   Genes: unknown gene

47. RXN-7614 (rxn24330_d0), EC 6.2.1.26
   ATP + CoA + Succinylbenzoate <=> ADP + Phosphate + Succinylbenzoyl-CoA  (stroma_0)
   Genes: unknown gene

48. RXN-7614 (rxn24330_x0), EC 6.2.1.26
   ATP + CoA + Succinylbenzoate <=> ADP + Phosphate + Succinylbenzoyl-CoA  (peroxisome_0)
   Genes: unknown gene

49. plastocyanin ferredoxin oxidoreductase light dependent d0 (rxn26754_d0), EC 1.97.1.12
   hn + Oxidized-ferredoxins + Plastocyanin-Reduced => Oxidized-Plastocyanins + Reduced-ferredoxins  (stroma_0)
   Genes: (orange1.1g047658m or orange1.1g028581m) or orange1.1g026929m or orange1.1g032316m or orange1.1g031508m or orange1.1g029577m or (orange1.1g032156m or orange1.1g032153m) or orange1.1g030898m or orange1.1g032245m or orange1.1g033067m or orange1.1g027843m

50. ATPReduct (rxn39245_c0)
   ATP + 2 H+ + Red-Thioredoxin => H2O + dATP + Ox-Thioredoxin  (cytosol_0)
   Genes: (orange1.1g003575m or orange1.1g003602m or orange1.1g003561m) or (orange1.1g040427m or orange1.1g039934m or orange1.1g018948m)

51. GTPReduct (rxn39246_c0)
   GTP + 2 H+ + Red-Thioredoxin => H2O + dGTP + Ox-Thioredoxin  (cytosol_0)
   Genes: (orange1.1g003575m or orange1.1g003602m or orange1.1g003561m) or (orange1.1g040427m or orange1.1g039934m or orange1.1g018948m)

52. CTPReduct (rxn39247_c0)
   CTP + 2 H+ + Red-Thioredoxin => H2O + dCTP + Ox-Thioredoxin  (cytosol_0)
   Genes: (orange1.1g003575m or orange1.1g003602m or orange1.1g003561m) or (orange1.1g040427m or orange1.1g039934m or orange1.1g018948m)

53. UTPReduct (rxn39248_c0)
   UTP + 2 H+ + Red-Thioredoxin => H2O + dUTP + Ox-Thioredoxin  (cytosol_0)
   Genes: (orange1.1g003575m or orange1.1g003602m or orange1.1g003561m) or (orange1.1g040427m or orange1.1g039934m or orange1.1g018948m)

54. 5 deoxyribose 1 phosphate isomerase (rxn39251_c0)
   H+ + 5-Deoxyribose-1-phosphate <=> 5 deoxy D ribulose 1 phosphate  (cytosol_0)
   Genes: unknown gene

55. 5 deoxyribulose 1 phosphate aldolase (rxn39252_c0)
   5 deoxy D ribulose 1 phosphate <=> 2 H+ + Acetaldehyde + Glycerone-phosphate  (cytosol_0)
   Genes: unknown gene

56. RXN-6884 (rxn24210_c0), EC 1.-.-.-
   O2 + 4 H+ + Reduced Ferroproteins => 2 H2O + Oxidized Ferroproteins  (cytosol_0)
   Genes: orange1.1g041195m or orange1.1g037339m or orange1.1g019765m or orange1.1g020532m

57. RXN-6883 (rxn37784_c0)
   Ubiquinol-8 + Oxidized Ferroproteins <=> 2 H+ + Ubiquinone-8 + Reduced Ferroproteins  (cytosol_0)
   Genes: orange1.1g041195m or orange1.1g037339m or orange1.1g019765m or orange1.1g020532m

58. RXN-6884 (rxn24210_m0), EC 1.-.-.-
   O2 + 4 H+ + Reduced Ferroproteins m0 => 2 H2O + Oxidized Ferroproteins m0  (mitochondria_0)
   Genes: orange1.1g041195m or orange1.1g037339m or orange1.1g019765m or orange1.1g020532m

59. RXN-6883 (rxn37784_m0)
   Ubiquinol-8 + Oxidized Ferroproteins m0 <=> 2 H+ + Ubiquinone-8 + Reduced Ferroproteins m0  (mitochondria_0)
   Genes: orange1.1g041195m or orange1.1g037339m or orange1.1g019765m or orange1.1g020532m

Genes: orange1.1g014627m, orange1.1g014276m, orange1.1g005468m, orange1.1g006047m, orange1.1g005874m, orange1.1g005406m, orange1.1g005867m, orange1.1g004568m, orange1.1g005131m, orange1.1g004665m, orange1.1g013928m, orange1.1g016175m, orange1.1g017504m, orange1.1g015415m, orange1.1g041195m, orange1.1g037339m, orange1.1g019765m, orange1.1g020532m, orange1.1g047658m, orange1.1g028581m, orange1.1g026929m, orange1.1g032316m, orange1.1g031508m, orange1.1g029577m, orange1.1g032156m, orange1.1g032153m, orange1.1g030898m, orange1.1g032245m, orange1.1g033067m, orange1.1g027843m, orange1.1g003575m, orange1.1g003602m, orange1.1g003561m, orange1.1g040427m, orange1.1g039934m, orange1.1g018948m